pyruvate fermentation to (S)-acetoin in an organism or community that the file does not name
Subsystem of filtered-Reactions.tbl (DriesClose/Validation-PaRMMoSaHN), a genome-scale metabolic model of an organism or community that the file does not name. It holds 7 reactions and 2 genes.

reaction | equation | compartment | EC | gene rule | PMID
pyruvate:pyruvate acetaldehydetransferase (decarboxylating) | 2 Pyruvate + H+ -> CO2 + ALCTT | cytosol | 2.2.1.6, 4.1.3.18 | BPNJPA_04755 or BPNJPA_09125 | -
2-Acetolactate pyruvate-lyase (carboxylating) | ALCTT + TPP <-> Pyruvate + 2-Hydroxyethyl-ThPP | cytosol | 2.2.1.6, 4.1.3.18 | BPNJPA_04755 or BPNJPA_09125 | -
pyruvate:thiamin diphosphate acetaldehydetransferase (decarboxylating) | Pyruvate + H+ + TPP -> CO2 + 2-Hydroxyethyl-ThPP | cytosol | 2.2.1.6, 4.1.3.18 | BPNJPA_04755 or BPNJPA_09125 | -
(S)-2-Aceto-2-hydroxybutanoate pyruvate-lyase (carboxylating) | 2-Hydroxyethyl-ThPP + 2-Oxobutyrate <-> TPP + 2-Aceto-2-hydroxybutanoate | cytosol | 2.2.1.6, 4.1.3.18 | BPNJPA_04755 or BPNJPA_09125 | -
(S)-2-Acetolactate pyruvate-lyase (carboxylating) | TPP + (2S)-2-hydroxy-2-methyl-3-oxobutanoate <-> Pyruvate + 2-Hydroxyethyl-ThPP | cytosol | 2.2.1.6, 4.1.3.18 | BPNJPA_04755 or BPNJPA_09125 | -
pyruvate:2-oxobutanoate acetaldehydetransferase (decarboxylating) | Pyruvate + H+ + 2-Oxobutyrate -> CO2 + 2-Aceto-2-hydroxybutanoate | cytosol | 2.2.1.6, 4.1.3.18 | BPNJPA_04755 or BPNJPA_09125 | -
pyruvate:pyruvate acetaldehydetransferase (decarboxylating) | 2 Pyruvate + H+ -> CO2 + (2S)-2-hydroxy-2-methyl-3-oxobutanoate | cytosol | 2.2.1.6, 4.1.3.18 | BPNJPA_04755 or BPNJPA_09125 | -